Gut microbiome atlas model msp_0042: genome-scale metabolic model of Coprococcus eutactus 2 (metagenomic species pangenome msp_0042)
An automatically built model of a metagenomic species pangenome from the Human Gut Microbiome Atlas. It has no gene rules.

The model has 2125 reactions, 1999 metabolites and 0 genes. Metabolites by compartment: cytosol 1836, boundary 162, extracellularC 1.
The model file names no subsystems; reactions are grouped by the subsystem or pathway that their identifiers have in BiGG, VMH, KEGG or MetaCyc, so a group may be only a fragment of its pathway.

Subsystems (reactions, genes):
- Reactions with no subsystem: 639, 0
- Transport: 177, 0
- Exchange and demand reactions: 152, 0
- Purine metabolism: 73, 0
- Pyrimidine metabolism: 55, 0
- Fatty acid biosynthesis: 39, 0
- Porphyrin and chlorophyll metabolism: 38, 0
- Cysteine and methionine metabolism: 37, 0
- Arginine and proline metabolism: 35, 0
- Galactose metabolism: 27, 0
- Glycine, serine and threonine metabolism: 26, 0
- Glycolysis / Gluconeogenesis: 25, 0
- Amino sugar and nucleotide sugar metabolism: 25, 0
- Starch and sucrose metabolism: 23, 0
- Nicotinate and nicotinamide metabolism: 23, 0
- Glycerophospholipid metabolism: 20, 0
- Pentose and glucuronate interconversions: 19, 0
- Alanine, aspartate and glutamate metabolism: 18, 0
- Phenylalanine, tyrosine and tryptophan biosynthesis: 18, 0
- Glycerolipid metabolism: 18, 0
- Pentose phosphate pathway: 18, 0
- Aminoacyl-tRNA biosynthesis: 18, 0
- Ubiquinone and other terpenoid-quinone biosynthesis: 17, 0
- Fructose and mannose metabolism: 17, 0
- Terpenoid backbone biosynthesis: 17, 0
- Pyruvate metabolism: 16, 0
- Lysine biosynthesis: 16, 0
- Propanoate metabolism: 16, 0
- Folate biosynthesis: 16, 0
- Pantothenate and CoA biosynthesis: 14, 0
- One carbon pool by folate: 14, 0
- Valine, leucine and isoleucine biosynthesis: 14, 0
- Histidine metabolism: 14, 0
- Peptidoglycan biosynthesis: 14, 0
- Lipopolysaccharide biosynthesis: 14, 0
- Citrate cycle (TCA cycle): 13, 0
- Butanoate metabolism: 13, 0
- Thiamine metabolism: 12, 0
- Tryptophan metabolism: 12, 0
- Fatty Acid Degradation: 11, 0
- Biosynthesis of unsaturated fatty acids: 11, 0
- Drug metabolism - other enzymes: 11, 0
- Riboflavin metabolism: 10, 0
- Methane metabolism: 10, 0
- Vitamin B6 metabolism: 10, 0
- Phenylalanine metabolism: 10, 0
- Glyoxylate and dicarboxylate metabolism: 10, 0
- Nitrogen metabolism: 9, 0
- Sulfur metabolism: 9, 0
- Valine, leucine and isoleucine degradation: 9, 0
- Fatty acid elongation: 8, 0
- Sphingolipid metabolism: 8, 0
- Primary bile acid biosynthesis: 8, 0
- Benzoate degradation: 7, 0
- Streptomycin biosynthesis: 7, 0
- beta-Alanine metabolism: 7, 0
- Inositol phosphate metabolism: 7, 0
- Phenylpropanoid biosynthesis: 7, 0
- Selenocompound metabolism: 7, 0
- alpha-Linolenic acid metabolism: 7, 0
- Glutathione metabolism: 6, 0
- Lysine degradation: 6, 0
- Chloroalkane and chloroalkene degradation: 6, 0
- Biotin metabolism: 5, 0
- Aminobenzoate degradation: 5, 0
- Cyanoamino acid metabolism: 5, 0
- Ascorbate and aldarate metabolism: 5, 0
- Carotenoid biosynthesis: 5, 0
- Steroid hormone biosynthesis: 4, 0
- Ether lipid metabolism: 4, 0
- Styrene degradation: 4, 0
- Drug metabolism - cytochrome P450: 4, 0
- D-Glutamine and D-glutamate metabolism: 3, 0
- D-Alanine metabolism: 3, 0
- Tyrosine metabolism: 3, 0
- Phosphonate and phosphinate metabolism: 3, 0
- Carbon fixation in photosynthetic organisms: 3, 0
- Caprolactam degradation: 3, 0
- Lipoic acid metabolism: 3, 0
- Nitrotoluene degradation: 3, 0
- Geraniol degradation: 3, 0
- Taurine and hypotaurine metabolism: 2, 0
- C5-Branched dibasic acid metabolism: 2, 0
- Synthesis and degradation of ketone bodies: 2, 0
- L-idonate degradation: 2, 0
- D-Arginine and D-ornithine metabolism: 2, 0
- Tropane, piperidine and pyridine alkaloid biosynthesis: 2, 0
- Penicillin and cephalosporin biosynthesis: 2, 0
- enterobacterial common antigen biosynthesis: 2, 0
- Butirosin and neomycin biosynthesis: 2, 0
- Limonene and pinene degradation: 2, 0
- Naphthalene degradation: 2, 0
- Metabolism of xenobiotics by cytochrome P450: 2, 0
- adenosylcobalamin biosynthesis II (aerobic): 2, 0
- glycine betaine biosynthesis IV (from glycine): 2, 0
- tetrahydropteridine recycling: 2, 0
- superpathway of fatty acid biosynthesis II (plant): 2, 0
- (aminomethyl)phosphonate degradation: 1, 0
- pyruvate fermentation to acetate and lactate I: 1, 0
- superoxide radicals degradation: 1, 0
- glucose and glucose-1-phosphate degradation: 1, 0
- Carbon fixation pathways in prokaryotes: 1, 0
- superpathway of chorismate metabolism: 1, 0
- S-methyl-5-thio-alpha-D-ribose 1-phosphate degradation II: 1, 0
- pentose phosphate pathway (oxidative branch) I: 1, 0
- sorbitol biosynthesis II: 1, 0
- beta-alanine biosynthesis II: 1, 0
- glycerol degradation V: 1, 0
- choline-O-sulfate degradation: 1, 0
- succinoglycan biosynthesis: 1, 0
- sedoheptulose bisphosphate bypass: 1, 0
- Retinol metabolism: 1, 0
- L-lysine biosynthesis I: 1, 0
- Polyketide sugar unit biosynthesis: 1, 0
- Furfural degradation: 1, 0
- methylglyoxal degradation VI: 1, 0
- superpathway of seleno-compound metabolism: 1, 0
- lactose degradation II: 1, 0
- Chlorocyclohexane and chlorobenzene degradation: 1, 0
- Ethylbenzene degradation: 1, 0
- poly(ribitol phosphate) wall teichoic acid biosynthesis I (B. subtilis): 1, 0
- acetyl-CoA fermentation to butanoate II: 1, 0
- Xylene degradation: 1, 0
- Isoflavonoid biosynthesis: 1, 0
- Biosynthesis of ansamycins: 1, 0
- colanic acid building blocks biosynthesis: 1, 0
- kojibiose degradation: 1, 0
- oxalate degradation II: 1, 0
- long-chain fatty acid activation: 1, 0
- hydrogen oxidation II (aerobic, NAD): 1, 0
- N-Glycan biosynthesis: 1, 0
- S-adenosyl-L-methionine cycle I: 1, 0
- Glycosphingolipid biosynthesis - ganglio series: 1, 0
- hydrogen oxidation III (anaerobic, NADP): 1, 0
- UREA CYCLE: 1, 0
- vancomycin resistance I: 1, 0
- heptadecane biosynthesis: 1, 0
- 9-decynoate biosynthesis: 1, 0
- superpathway of cytosolic glycolysis (plants), pyruvate dehydrogenase and TCA cycle: 1, 0
- superpathway of branched chain amino acid biosynthesis: 1, 0
- spermine and spermidine degradation I: 1, 0
- superpathway of phospholipid biosynthesis I (bacteria): 1, 0
- fructoselysine and psicoselysine degradation: 1, 0
- Flavone and flavonol biosynthesis: 1, 0
- 1,5-anhydrofructose degradation: 1, 0
- sulfide oxidation III (persulfide dioxygenase): 1, 0
- ketogluconate metabolism: 1, 0
- ATP biosynthesis: 1, 0
- L-leucine degradation I: 1, 0

Biomass reaction Biomass_Bacteria: 54.613 H2O + 59.98 ATP + 0.001787 NAD + 4.5e-05 NADH + 0.000335 NADPH + 0.000112 NADP + 0.000168 CoA + 0.01128 NH3 + 0.000223 FAD + 0.000223 Pyridoxal phosphate + 0.000223 S-Adenosyl-L-methionine + 0.000279 Acetyl-CoA + 0.2557 L-Glutamate + 0.000223 Heme + 0.003008 Mn2+ + 0.5953 Glycine + 0.003008 Zn2+ + 0.4991 L-Alanine + 0.2091 GTP + 0.3334 L-Lysine + 0.2342 L-Aspartate + 0.000223 GSH + 0.00376 Sulfate + 0.2874 L-Arginine + 0.1298 CTP + 0.2557 L-Glutamine + 0.2097 L-Serine + 0.000223 TPP + 0.003008 Cu2+ + 0.1493 L-Methionine + 0.1401 UTP + 0.004512 Ca2+ + 0.05523 L-Tryptophan + 0.18 L-Phenylalanine + 0.134 L-Tyrosine + 3.1e-05 Malonyl-CoA + 9.8e-05 Succinyl-CoA + 0.08899 L-Cysteine + 0.000223 Tetrahydrofolate + 0.004512 Cl- + 0.4378 L-Leucine + 0.02481 dATP + 0.03327 Putrescine + 0.0921 L-Histidine + 0.000223 5-10-Methylenetetrahydrofolate + 0.2148 L-Proline + 0.2342 L-Asparagine + 0.003008 Co2+ + 0.4119 L-Valine + 0.2465 L-Threonine + 0.000223 10-Formyltetrahydrofolate + 0.000223 Chorismate + 0.000223 Riboflavin + 0.02561 dGTP + 0.007519 Mg + 0.006744 Spermidine + 0.2823 L-Isoleucine + 0.000223 5-Methyltetrahydrofolate + 0.02561 dCTP + 0.02481 TTP + 0.000223 Siroheme + 5.5e-05 Bactoprenyl diphosphate + 0.006767 Fe2+ + 0.006767 fe3 + 0.001345 two linked disacharide tripeptide murein units (uncrosslinked, middle of chain) + 0.000605 two disacharide linked murein units, tripeptide crosslinked tetrapeptide (A2pm->D-ala) (middle of chain) + 0.005381 two linked disacharide tetrapeptide murein units (uncrosslinked, middle of chain) + 0.005448 two disacharide linked murein units, tetrapeptide corsslinked tetrapeptide (A2pm->D-ala) (middle of chain) + 0.000673 three disacharide linked murein units (tetrapeptide crosslinked tetrapeptide (A2pm->D-ala) & tetrapeptide corsslinked tetrapeptide (A2pm->D-ala)) (middle of chain) => 59.81 ADP + 58.8062 Phosphate + 0.7498 PPi + 59.81 H+ + Biomass